iMM904 (mtefagh/sparseQFCA.jl): Transport
Organism: Saccharomyces cerevisiae S288C
6 reactions and 24 genes.
The model file names no subsystems; reactions are grouped by the subsystem or pathway that their identifiers have in BiGG, VMH, KEGG or MetaCyc, so a group may be only a fragment of its pathway.

reaction | equation | compartment | EC | gene rule | PMID
MALt2r: L malate reversible transport via proton symport | H+ [extracellular space] + L-Malate [extracellular space] ⇌ H+ [cytosol] + L-Malate [cytosol] | several | - | - | -
TYRt6 | 2 H+ [vacuole] → 2 H+ [cytosol] | several | - | AVT1 [YJR001W] and AVT4 [YNL101W] | -
ASPt2r: L aspartate reversible transport via proton symport | 1.57772e-32 1 2 Diacylglycerol yeast specific C3540H6644O500 [cytosol] + 6.93387 3-(4-Hydroxyphenyl)pyruvate [cytosol] + 6.2508e-16 3-Methyl-2-oxobutanoate [cytosol] + 2.27374e-13 2-Oxoglutarate [mitochondrion] + L-Aspartate [extracellular space] + 6.51318 ATP C10H12N5O13P3 [cytosol] + 2.03143 ATP C10H12N5O13P3 [nucleus] + 3.15544e-32 Decanoyl-CoA (n-C10:0CoA) [cytosol] + 9.46633e-32 Dodecanoyl-CoA (n-C12:0CoA) [cytosol] + 6.93387 L-Glutamate [cytosol] + 2.91429e-16 GTP C10H12N5O14P3 [cytosol] + 64.8365 H2O [cytosol] + 19.9889 H2O [extracellular space] + 131.738 H+ [mitochondrion] + 5.81293 H+ [vacuole] + 328.149 Hexadecenoyl-CoA (n-C16:1CoA) [cytosol] + 5.0099 Hexacosanoyl CoA n C260CoA C47H82N7O17P3S [cytosol] + 1.92352 NAD+ [cytosol] + 1.13333e-17 NADPH [cytosol] + 131.738 NADPH [mitochondrion] + 1.41995e-31 Octadecynoyl CoA n C182CoA C39H62N7O17P3S [cytosol] + 135.267 Octadecenoyl-CoA (n-C18:1CoA) [cytosol] + 10.0198 Palmitoyl-CoA (n-C16:0CoA) [cytosol] + 146.915 5-Phospho-alpha-D-ribose 1-diphosphate [cytosol] + 15.0297 Stearoyl-CoA (n-C18:0CoA) [cytosol] + 7.51485 Tetradecanoyl-CoA (n-C14:0CoA) [cytosol] + 9.92267e-17 L-Threonine [cytosol] + 131.738 Oxidized thioredoxin [mitochondrion] + 52.6908 L-Tryptophan [cytosol] + 2.03143 UMP C9H11N2O9P [nucleus] + 5.11691e-15 Uracil [cytosol] + 2.92996 Uridine [cytosol] + 1.06581e-14 Uridine [extracellular space] + 32.4183 UTP C9H11N2O15P3 [cytosol] + 2.27374e-13 L-Valine [mitochondrion] + 229.638 Xanthine [cytosol] + 1.82097e-19 Xanthosine [extracellular space] + 2.06915e-17 D-Xylose [extracellular space] + 36.7663 Xylitol C5H12O5 [extracellular space] + 1.65969 D-Xylulose [cytosol] + 5.0099 Zymosterol C27H44O [cytosol] + 0.199889 Zymosterol ester yeast specific C1694H2993O101 [extracellular space] ⇌ 9.92267e-17 2-Oxobutanoate [cytosol] + 2.27374e-13 3-Methyl-2-oxobutanoate [mitochondrion] + 6.51318 ADP C10H12N5O10P2 [cytosol] + 2.03143 ADP C10H12N5O10P2 [nucleus] + 6.93387 2-Oxoglutarate [cytosol] + L-Aspartate [cytosol] + 500.99 CoA [cytosol] + 2.91429e-16 GDP C10H12N5O11P2 [cytosol] + 2.27374e-13 L-Glutamate [mitochondrion] + 27.3953 H+ [cytosol] + 71.6797 H+ [extracellular space] + 2.82171e-12 Hexadecanoate (n-C16:0) [cytosol] + 0.399778 Hexadecanoate (n-C16:0) [extracellular space] + 9.24109e-11 Hexadecenoate (n-C16:1) [cytosol] + 13.0927 Hexadecenoate (n-C16:1) [extracellular space] + 1.41085e-12 Hexacosanoate n C260 C26H51O2 [cytosol] + 0.199889 Hexacosanoate n C260 C26H51O2 [extracellular space] + 1.92352 NADH [cytosol] + 1.13333e-17 NADP+ [cytosol] + 131.738 NADP+ [mitochondrion] + 9.92267e-17 Ammonium [cytosol] + 4.23256e-12 Octadecanoate (n-C18:0) [cytosol] + 0.599667 Octadecanoate (n-C18:0) [extracellular space] + 3.8093e-11 Octadecenoate (n-C18:1) [cytosol] + 5.397 Octadecenoate (n-C18:1) [extracellular space] + 64.8365 Phosphate [cytosol] + 146.915 Diphosphate [cytosol] + 131.738 Reduced thioredoxin [mitochondrion] + 1.57772e-32 Triglyceride yeast specific C5160H9566O600 [cytosol] + 52.6908 L-Tryptophan [extracellular space] + 2.11628e-12 Tetradecanoate (n-C14:0) [cytosol] + 0.299833 Tetradecanoate (n-C14:0) [extracellular space] + 1.12094 L-Tyrosine [cytosol] + 5.81293 L-Tyrosine [vacuole] + 2.03143 UDP C9H11N2O12P2 [nucleus] + 35.3482 UMP C9H11N2O9P [cytosol] + 6.2508e-16 L-Valine [cytosol] + 82.7227 Xanthine [extracellular space] + 146.915 Xanthosine 5'-phosphate [cytosol] + 1.82097e-19 Xanthosine [cytosol] + 3.58322 D-Xylulose 5-phosphate [cytosol] + 9.35822e-18 D-Xylose [cytosol] + 34.8428 Xylitol C5H12O5 [cytosol] + 0.199889 Zymosterol C27H44O [extracellular space] + 5.0099 Zymosterol ester yeast specific C1694H2993O101 [cytosol] | several | - | DIP5 [YPL265W] and SRY1 [YKL218C] and TRX3 [YCR083W] and TRR2 [YHR106W] and DGA1 [YOR245C] and TAT2 [YOL020W] and AAT2 [YLR027C] and AVT1 [YJR001W] and URA6 [YKL024C] and FUR1 [YHR128W] and URK1 [YNR012W] and URK1 [YNR012W] and FUI1 [YBL042C] and YND1 [YER005W] and BAT2 [YJR148W] and BAT1 [YHR208W] and XPT1 [YJR133W] and XKS1 [YGR194C] and GRE3 [YHR104W] and XYL2 [YLR070C] and ARE1 [YCR048W] and YEH1 [YLL012W] and YEH2 [YLR020C] and AUS1 [YOR011W] | -
LEUt6 | 2 H+ [vacuole] → 2 H+ [cytosol] | several | - | AVT1 [YJR001W] and AVT4 [YNL101W] | -
ILEt6 | 2 H+ [vacuole] → 2 H+ [cytosol] | several | - | AVT1 [YJR001W] and AVT4 [YNL101W] | -
GLNt6 | 2 H+ [vacuole] → 2 H+ [cytosol] | several | - | AVT1 [YJR001W] and AVT4 [YNL101W] | -